Automatically generated from KEGG database (SysBioChalmers/RAVEN): Biosynthesis of various nucleotide sugars
Organism: an organism or community that the file does not name
127 reactions.

reaction | equation | compartment | EC | gene rule | PMID
UTP:alpha-D-glucose-1-phosphate uridylyltransferase | UTP + Glucose-1-phosphate ⇌ PPi + UDP-glucose | several | 2.7.7.9, 2.7.7.64 | - | -
UDP-glucose:NAD+ 6-oxidoreductase | H2O + 2 NAD + UDP-glucose ⇌ 2 NADH + 2 H+ + UDPglucuronate | several | 1.1.1.22 | - | -
UDP-glucuronate 5'-epimerase | UDPglucuronate ⇌ UDP-L-iduronate | several | 5.1.3.- | - | -
rxn07473 | NAD + UDPglucuronate ⇌ NADH + CO2 + H+ + UDP-L-Ara4O | several | 1.1.1.305 | - | -
rxn07474 | L-Glutamate + UDP-L-Ara4O ⇌ 2-Oxoglutarate + UDP-L-Ara4N | several | 2.6.1.87 | - | -
dTDP-4-amino-4,6-dideoxy-D-glucose:2-oxoglutarate aminotransferase | 2-Oxoglutarate + dTDP-4-amino-4,6-dideoxy-D-glucose ⇌ L-Glutamate + dTDP-4-oxo-6-deoxy-D-glucose | several | 2.6.1.33 | - | -
dTDP-4-amino-4,6-dideoxy-D-galactose:2-oxoglutarate aminotransferase | 2-Oxoglutarate + dTDP-4-amino-4,6-dideoxy-D-galactose ⇌ L-Glutamate + dTDP-4-oxo-6-deoxy-D-glucose | several | 2.6.1.59 | - | -
UDP-4-amino-4,6-dideoxy-N-acetyl-alpha-D-glucosamine:2-oxoglutarate aminotransferase | 2-Oxoglutarate + UDP-2-acetamido-4-amino-2,4,6-trideoxyglucose ⇌ L-Glutamate + UDP-2-acetamido-4-dehydro-2,6-dideoxyglucose | several | 2.6.1.34 | - | -
dTDP-3-amino-3,6-dideoxy-alpha-D-glucopyranose:2-oxoglutarate aminotransferase | L-Glutamate + dTDP-3-oxo-6-deoxy-alpha-D-glucose ⇌ 2-Oxoglutarate + dTDP-3-amino-3,6-dideoxy-D-glucose | several | 2.6.1.89 | - | -
dTDP-3-amino-3,6-dideoxy-alpha-D-galactopyranose:2-oxoglutarate aminotransferase | 2-Oxoglutarate + dTDP-3-amino-3,6-dideoxy-alpha-D-galactopyranose ⇌ L-Glutamate + TDP-3-keto-6-deoxy--alphaD-galactose | several | 2.6.1.90 | - | -
UDP-4-amino-4,6-dideoxy-N-acetyl-beta-L-altrosamine:2-oxoglutarate aminotransferase | 2-Oxoglutarate + UDP-2-acetamido-4-amino-2,4,6-trideoxy-beta-L-altrose ⇌ L-Glutamate + UDP-2-acetamido-2,6-dideoxy-beta-L-arabino-4-hexulose | several | 2.6.1.92 | - | -
UDP-2-acetamido-3-amino-2,3-dideoxy-alpha-D-glucuronate:2-oxoglutarate aminotransferase | L-Glutamate + UDP-2-acetamido-2-deoxy-alpha-D-ribo-hex-3-uluronate ⇌ 2-Oxoglutarate + (2S,3S,4R,5R,6R)-5-(acetylamino)-4-ammonio-6-({[({[(2R,3S,4R,5R)-5-(2,4-dioxo-3,4-dihydropyrimidin-1(2H)-yl)-3,4-dihydroxytetrahydrofuran-2-yl]methoxy}phosphinato)oxy]phosphinato}oxy)-3-hydroxytetrahydro-2H-pyran-2-carboxylate | several | 2.6.1.98 | - | -
GDP-4-amino-4,6-dideoxy-alpha-D-mannose:2-oxoglutarate aminotransferase | 2-Oxoglutarate + 4-amino-4,6-dideoxy-D-mannose ⇌ L-Glutamate + GDP-4-dehydro-D-rhamnose | several | 2.6.1.102 | - | -
GDP-4-dehydro-alpha-D-rhamnose 3-hydro-lyase | L-Glutamate + GDP-4-dehydro-D-rhamnose ⇌ NH3 + 2-Oxoglutarate + GDP-4-dehydro-3,6-dideoxy-alpha-D-mannose | several | 4.2.1.168 | - | -
R12606 | L-Glutamate + UDP-2-acetamido-2,6-dideoxy-beta-L-arabino-4-hexulose ⇌ 2-Oxoglutarate + C22276 | several | 2.6.1.- | - | -
UDP-2-acetamido-4-amino-2,4,6-trideoxy-alpha-D-galactose:2-oxoglutarate ligase (ADP-forming) | ATP + 2-Oxoglutarate + C22575 ⇌ ADP + Phosphate + C22973 | several | 6.3.2.65 | - | -
R13442 | L-Glutamate + UDP-2-acetamido-4-dehydro-2,6-dideoxyglucose ⇌ 2-Oxoglutarate + C22575 | several | 2.6.1.- | - | -
R13087 | UDP-2-acetamido-4-dehydro-2,6-dideoxyglucose ⇌ C22575 | several | - | - | -
R12561 | Acetyl-CoA + C22276 ⇌ CoA + C22252 | several | 2.3.1.- | - | -
R12563 | C22252 ⇌ C22253 | several | 5.1.3.- | - | -
R12564 | H2O + C22253 ⇌ UDP + C22254 | several | 3.6.1.- | - | -
R12565 | H2O + Phosphoenolpyruvate + C22254 ⇌ Phosphate + C22255 | several | 2.5.1.- | - | -
R12568 | CTP + C22255 ⇌ PPi + C22256 | several | 2.7.7.- | - | -
GDP-beta-L-colitose:NAD+ 4-oxidoreductase (5-epimerizing) | NAD + GDP-L-colitose ⇌ NADH + H+ + GDP-4-dehydro-3,6-dideoxy-alpha-D-mannose | several | 1.1.1.356 | - | -
GDP-beta-L-colitose:NADP+ 4-oxidoreductase (5-epimerizing) | NADP + GDP-L-colitose ⇌ NADPH + H+ + GDP-4-dehydro-3,6-dideoxy-alpha-D-mannose | several | 1.1.1.356 | - | -
R12590 | H2O + ATP + L-Glutamine + UDP-N-acetyl-D-galactosaminuronic acid ⇌ PPi + AMP + L-Glutamate + C22245 | several | 6.3.5.- | - | -
GDP-alpha-D-mannose 4,6-hydro-lyase (GDP-4-dehydro-alpha-D-rhamnose-forming); | GDP-mannose ⇌ H2O + GDP-4-dehydro-D-rhamnose | several | 4.2.1.47 | - | -
GDP-6-deoxy-D-talose:NAD+ 4-oxidoreductase | NAD + GDP-6-deoxy-D-talose ⇌ NADH + H+ + GDP-4-dehydro-D-rhamnose | several | 1.1.1.135, 1.1.1.187 | - | -
GDP-6-deoxy-D-mannose:NAD+ 4-oxidoreductase | NAD + GDP-D-rhamnose ⇌ NADH + H+ + GDP-4-dehydro-D-rhamnose | several | 1.1.1.187, 1.1.1.281 | - | -
GDP-6-deoxy-D-talose:NADP+ 4-oxidoreductase | NADP + GDP-6-deoxy-D-talose ⇌ NADPH + H+ + GDP-4-dehydro-D-rhamnose | several | 1.1.1.135, 1.1.1.187 | - | -
GDP-6-deoxy-D-mannose:NADP+ 4-oxidoreductase | NADP + GDP-D-rhamnose ⇌ NADPH + H+ + GDP-4-dehydro-D-rhamnose | several | 1.1.1.187, 1.1.1.281 | - | -
GDP-L-fucose:NADP+ 4-oxidoreductase (3,5-epimerizing) | NADP + GDP-L-fucose ⇌ NADPH + H+ + GDP-4-dehydro-D-rhamnose | several | 1.1.1.271 | - | -
acetyl-CoA:UDP-2-acetamido-3-amino-2,3-dideoxy-alpha-D-glucuronate 3-N-acetyltransferase | Acetyl-CoA + (2S,3S,4R,5R,6R)-5-(acetylamino)-4-ammonio-6-({[({[(2R,3S,4R,5R)-5-(2,4-dioxo-3,4-dihydropyrimidin-1(2H)-yl)-3,4-dihydroxytetrahydrofuran-2-yl]methoxy}phosphinato)oxy]phosphinato}oxy)-3-hydroxytetrahydro-2H-pyran-2-carboxylate ⇌ CoA + UDP-2,3-diacetamido-2,3-dideoxy-alpha-D-glucuronate | several | 2.3.1.201 | - | -
2,3-diacetamido-2,3-dideoxy-alpha-D-glucuronate 2-epimerase | UDP-2,3-diacetamido-2,3-dideoxy-alpha-D-glucuronate ⇌ UDP-2,3-diacetamido-2,3-dideoxy-alpha-D-mannuronate | several | 5.1.3.23 | - | -
R12586 | UDP-2,3-diacetamido-2,3-dideoxy-alpha-D-mannuronate ⇌ C22246 | several | - | - | -
UDP-N-acetylglucosamine hydro-lyase (inverting; UDP-2-acetamido-2,6-dideoxy-beta-L-arabino-hexos-4-ulose-forming) | UDP-N-acetylglucosamine ⇌ H2O + UDP-2-acetamido-2,6-dideoxy-beta-L-arabino-4-hexulose | several | 4.2.1.115 | - | -
R12553 | UDP-2-acetamido-2,6-dideoxy-beta-L-arabino-4-hexulose ⇌ C20769 | several | 1.1.1.367 | - | -
R12552 | NADPH + H+ + C20769 ⇌ NADP + UDP-2-acetamido-2,6-dideoxy-beta-L-talose | several | 1.1.1.367 | - | -
UDP-2-acetamido-2,6-dideoxy-beta-L-talose 2-epimerase | UDP-2-acetamido-2,6-dideoxy-beta-L-talose ⇌ UDP-2-acetamido-2,6-dideoxy-L-galactose(2-) | several | 5.1.3.28 | - | -
R12584 | UDP-2-acetamido-2,6-dideoxy-L-galactose(2-) ⇌ C22270 | several | - | - | -
dTDP-4-dehydro-6-deoxy-alpha-D-glucopyranose:dTDP-3-dehydro-6-deoxy-alpha-D-galactopyranose isomerase | dTDP-4-oxo-6-deoxy-D-glucose ⇌ TDP-3-keto-6-deoxy--alphaD-galactose | several | 5.3.2.3 | - | -
R12549 | Acetyl-CoA + dTDP-3-amino-3,6-dideoxy-D-glucose ⇌ CoA + C22257 | several | 2.3.1.- | - | -
UDP-N-acetyl-alpha-D-glucosamine hydro-lyase | UDP-N-acetylglucosamine ⇌ H2O + UDP-2-acetamido-4-dehydro-2,6-dideoxyglucose | several | 4.2.1.135 | - | -
UDP-N-acetyl-alpha-D-quinovosamine:NADP+ 4-dehydrogenase | NADPH + H+ + UDP-2-acetamido-4-dehydro-2,6-dideoxyglucose ⇌ NADP + C22262 | several | 1.1.1.426, 1.1.1.- | - | -
UDP-N-acetyl-alpha-D-quinovosamine:NAD+ 4-dehydrogenase | NADH + H+ + UDP-2-acetamido-4-dehydro-2,6-dideoxyglucose ⇌ NAD + C22262 | several | 1.1.1.426 | - | -
R12555 | UDP-2-acetamido-4-dehydro-2,6-dideoxyglucose ⇌ C22261 | several | - | - | -
dTDP-4-keto-6-deoxyglucose reductase | NADP + dTDP-D-fucose ⇌ NADPH + H+ + dTDP-4-oxo-6-deoxy-D-glucose | several | 1.1.1.266 | - | -
dTDP-4-dehydro-6-deoxy-alpha-D-glucopyranose:dTDP-3-dehydro-6-deoxy-alpha-D-glucopyranose isomerase | dTDP-4-oxo-6-deoxy-D-glucose ⇌ dTDP-3-oxo-6-deoxy-alpha-D-glucose | several | 5.3.2.4 | - | -
dTDPglucose 4,6-hydro-lyase | dTDPglucose ⇌ H2O + dTDP-4-oxo-6-deoxy-D-glucose | several | 4.2.1.46 | - | -
dTDP-4-dehydro-6-deoxy-alpha-D-glucose 3,5-epimerase; | dTDP-4-oxo-6-deoxy-D-glucose ⇌ dTDP-4-oxo-L-rhamnose | several | 5.1.3.13 | - | -
dTDP-6-deoxy-L-talose:NADP+ 4-oxidoreductase | NADP + dTDP-6-deoxy-L-talose ⇌ NADPH + H+ + dTDP-4-oxo-L-rhamnose | several | 1.1.1.134, 1.1.1.344 | - | -
dTDP-beta-L-rhamnose:NADP+ 4-oxidoreductase; | NADP + dTDP-rhamnose ⇌ NADPH + H+ + dTDP-4-oxo-L-rhamnose | several | 1.1.1.133 | - | -
dTDP-6-deoxy-beta-L-talose:NAD+ 4-oxidoreductase | NAD + dTDP-6-deoxy-L-talose ⇌ NADH + H+ + dTDP-4-oxo-L-rhamnose | several | 1.1.1.339, 1.1.1.344 | - | -
rxn07475 | 10-Formyltetrahydrofolate + UDP-L-Ara4N ⇌ Tetrahydrofolate + UDP-L-Ara4FN | several | 2.1.2.13 | - | -
10-formyltetrahydrofolate:GDP-alpha-D-perosamine N-formyltransferase | 10-Formyltetrahydrofolate + 4-amino-4,6-dideoxy-D-mannose ⇌ Tetrahydrofolate + C22397 | several | 2.1.2.14 | - | -
UDP-4-deoxy-4-formamido-L-arabinose:undecaprenyl-phosphate 4-deoxy-4-formamido-L-arabinosyltransferase | UDP-L-Ara4FN + (2Z,6Z,10Z,14Z,18Z,22Z,26Z,30Z,34E,38E)-3,7,11,15,19,23,27,31,35,39,43-undecamethyltetratetraconta-2,6,10,14,18,22,26,30,34,38,42-undecaen-1-yl phosphate ⇌ UDP + Undecaprenyl phosphate alpha-L-Ara4FN | several | 2.4.2.53 | - | -
4-deoxy-4-formamido-L-arabinose-phosphoundecaprenol amidohydrolase | H2O + Undecaprenyl phosphate alpha-L-Ara4FN ⇌ Formate + Undecaprenyl phosphate alpha-L-Ara4N | several | 3.5.1.- | - | -
UDP-glucose 4,6-hydro-lyase (UDP-4-dehydro-6-deoxy-D-glucose-forming) | UDP-glucose ⇌ H2O + UDP-4-oxo-6-deoxy-D-glucose | several | 4.2.1.76 | - | -
UDP-4-dehydro-6-deoxy-glucose 3,5-epimerase | UDP-4-oxo-6-deoxy-D-glucose ⇌ UDP-4-keto-rhamnose | several | 1.1.1.-, 5.1.3.- | - | -
UDP-L-rhamnose:NADP+ 4-oxidoreductase | NADPH + H+ + UDP-4-keto-rhamnose ⇌ NADP + UDP-L-rhamnose | several | 1.1.1.- | - | -
UTP:N-acetyl-alpha-D-glucosamine-1-phosphate uridylyltransferase | UTP + 2-acetamido-2-deoxy-1-O-phosphonato-alpha-D-glucopyranose ⇌ PPi + UDP-N-acetylglucosamine | several | 2.7.7.23 | - | -
UDP-N-acetyl-D-glucosamine 2-epimerase | H2O + UDP-N-acetylglucosamine ⇌ UDP + N-Acetyl-D-mannosamine | several | 3.2.1.183, 5.1.3.14 | - | -
phosphoenolpyruvate:N-acetyl-D-mannosamine C-(1-carboxyvinyl)transferase (phosphate-hydrolysing, 2-carboxy-2-oxoethyl-forming) | Phosphate + Neu5Ac ⇌ H2O + Phosphoenolpyruvate + N-Acetyl-D-mannosamine | several | 2.5.1.56 | - | -
phosphoenolpyruvate:D-arabinose-5-phosphate C-(1-carboxyvinyl)transferase (phosphate-hydrolysing, 2-carboxy-2-oxoethyl-forming); | Phosphate + 3-Deoxy-D-manno-octulosonate8-phosphate ⇌ H2O + Phosphoenolpyruvate + D-Arabinose5-phosphate | several | 2.5.1.55 | - | -
phosphoenolpyruvate:N-acetyl-D-mannosamine-6-phosphate C-(1-carboxyvinyl)transferase (phosphate-hydrolysing, 2-carboxy-2-oxoethyl-forming); | Phosphate + N-Acetylneuraminate 9-phosphate ⇌ H2O + Phosphoenolpyruvate + N-Acetylmannosamine 6-phosphate | several | 2.5.1.56, 2.5.1.57 | - | -
phosphoenolpyruvate:2,4-bis(acetylamino)-2,4,6-trideoxy-beta-L-altropyranose transferase (phosphate-hydrolysing, 2,7-acetylamino-transfering, 2-carboxy-2-oxoethyl-forming) | H2O + Phosphoenolpyruvate + 2,4-Bis(acetamido)-2,4,6-trideoxy-beta-L-altropyranose ⇌ Phosphate + 5,7-Bis(acetylamino)-3,5,7,9-tetradeoxy-L-glycero-alpha-L-manno-2-nonulopyranosonic acid | several | 2.5.1.97 | - | -
CTP:pseudaminate cytidylyltransferase | CTP + 5,7-Bis(acetylamino)-3,5,7,9-tetradeoxy-L-glycero-alpha-L-manno-2-nonulopyranosonic acid ⇌ PPi + CMP-5,7-diacetamido-3,5,7,9-tetradeoxy-L-glycero-alpha-L-manno-non-2-ulopyranosonate | several | 2.7.7.81 | - | -
phosphoenolpyruvate:2,4-diacetamido-2,4,6-trideoxy-alpha-D-mannopyranose 1-(2-carboxy-2-oxoethyl)transferase | H2O + Phosphoenolpyruvate + 2,4-Diacetamido-2,4,6-trideoxy-D-mannopyranose ⇌ Phosphate + (6S)-5-acetamido-6-[(1R,2R)-1-acetamido-2-hydroxypropyl]-3,5-dideoxy-alpha-L-threo-hex-2-ulopyranosonate | several | 2.5.1.101 | - | -
CTP:N,N'-diacetyllegionaminate cytidylyltransferase | CTP + (6S)-5-acetamido-6-[(1R,2R)-1-acetamido-2-hydroxypropyl]-3,5-dideoxy-alpha-L-threo-hex-2-ulopyranosonate ⇌ PPi + CMP-N,N'-diacetyllegionaminate | several | 2.7.7.82 | - | -
phosphoenolpyruvate:D-mannose-6-phosphate 1-(2-carboxy-2-oxoethyl)transferase | H2O + Phosphoenolpyruvate + D-mannose-6-phosphate ⇌ Phosphate + C21383 | several | 2.5.1.132 | - | -
3-deoxy-D-glycero-D-galacto-non-2-ulopyranosonate-9-phosphate 9-phosphohydrolase | H2O + C21383 ⇌ Phosphate + C20934 | several | 3.1.3.103 | - | -
CTP:3-deoxy-D-glycero-D-galacto-non-2-ulopyranosonate cytidylyltransferase | CTP + C20934 ⇌ PPi + C21384 | several | 2.7.7.92 | - | -
R12567 | H2O + Phosphoenolpyruvate + C22249 ⇌ Phosphate + C22250 | several | 2.5.1.- | - | -
R12562 | CTP + C22250 ⇌ PPi + C22251 | several | 2.7.7.- | - | -
ATP:N-acyl-D-mannosamine 6-phosphotransferase | ATP + N-Acetyl-D-mannosamine ⇌ ADP + N-Acetylmannosamine 6-phosphate | several | 2.7.1.60 | - | -
D-arabinose-5-phosphate aldose-ketose-isomerase | D-Arabinose5-phosphate ⇌ D-Ribulose5-phosphate | several | 5.3.1.13 | - | -
N-acetylneuraminate pyruvate-lyase (N-acetyl-D-mannosamine-forming) | Neu5Ac ⇌ Pyruvate + N-Acetyl-D-mannosamine | several | 4.1.3.3 | - | -
UDP-N-acetyl-D-glucosamine 4-epimerase | UDP-N-acetylglucosamine ⇌ UDP-N-acetyl-D-galactosamine | several | 5.1.3.2, 5.1.3.7 | - | -
rxn04703 | H2O + 2 NAD + UDP-N-acetyl-D-galactosamine ⇌ 2 NADH + 2 H+ + UDP-N-acetyl-D-galactosaminuronic acid | several | 1.1.1.- | - | -
UDP-N-acetyl-D-glucosaminuronate 4-epimerase | UDP-N-acetyl-D-glucosaminouronate ⇌ UDP-N-acetyl-D-galactosaminuronic acid | several | 5.1.3.45 | - | -
R13088 | UDP-N-acetyl-D-galactosaminuronic acid → C22576 | several | - | - | -
UDP-N-acetyl-D-glucosamine 2-epimerase | UDP-N-acetylglucosamine ⇌ UDP-N-acetyl-D-mannosamine | several | 5.1.3.14 | - | -
UDP-N-acetyl-alpha-D-mannosamine:NAD+ 6-oxidoreductase | H2O + 2 NAD + UDP-N-acetyl-D-mannosamine ⇌ 2 NADH + 2 H+ + UDP-N-acetyl-D-mannosaminouronate | several | 1.1.1.336 | - | -
UDP-N-acetyl-D-glucosamine:NAD+ 6-oxidoreductase | H2O + 2 NAD + UDP-N-acetylglucosamine ⇌ 2 NADH + 2 H+ + UDP-N-acetyl-D-glucosaminouronate | several | 1.1.1.136 | - | -
UDP-N-acetyl-2-amino-2-deoxy-alpha-D-glucuronate:NAD+ 3-oxidoreductase | NAD + UDP-N-acetyl-D-glucosaminouronate ⇌ NADH + H+ + UDP-2-acetamido-2-deoxy-alpha-D-ribo-hex-3-uluronate | several | 1.1.1.335 | - | -
UDP-N-acetyl-alpha-D-glucosaminuronate carboxy-lyase | UDP-N-acetyl-D-glucosaminouronate ⇌ CO2 + C22938 | several | 4.1.1.128 | - | -
GTP:alpha-D-mannose-1-phosphate guanylyltransferase | GTP + D-Mannose1-phosphate ⇌ PPi + GDP-mannose | several | 2.7.7.13 | - | -
CTP:alpha-D-glucose-1-phosphate cytidylyltransferase | CTP + Glucose-1-phosphate ⇌ PPi + CDP-glucose | several | 2.7.7.33 | - | -
CDPglucose 4,6-hydro-lyase | CDP-glucose ⇌ H2O + CDP-4-dehydro-6-deoxy-D-glucose | several | 4.2.1.45 | - | -
CDP-4-dehydro-3,6-dideoxy-D-glucose:NAD+ 3-oxydoreductase | H2O + NAD + CDP-4-dehydro-3,6-dideoxy-D-glucose ⇌ NADH + H+ + CDP-4-dehydro-6-deoxy-D-glucose | several | 1.17.1.1 | - | -
CDP-4-dehydro-3,6-dideoxy-D-glucose:NADP+ 3-oxydoreductase | H2O + NADP + CDP-4-dehydro-3,6-dideoxy-D-glucose ⇌ NADPH + H+ + CDP-4-dehydro-6-deoxy-D-glucose | several | 1.17.1.1 | - | -
N-acetylneuraminate 9-phosphate phosphohydrolase | H2O + N-Acetylneuraminate 9-phosphate ⇌ Phosphate + Neu5Ac | several | 3.1.3.29 | - | -
CTP:N-acetylneuraminate cytidylyltransferase | CTP + Neu5Ac ⇌ PPi + CMP-N-acetylneuraminate | several | 2.7.7.43 | - | -
CMP-N-acetylneuraminate,ferrocytochrome-b5:oxygen oxidoreductase (N-acetyl-hydroxylating) | O2 + 2 H+ + CMP-N-acetylneuraminate + 2 Ferrocytochrome b5 ⇌ H2O + 2 Ferricytochrome b5 + CMP-NeuNGc | several | 1.14.18.2 | - | -
NADH:ferricytochrome-b5 oxidoreductase | NADH + 2 Ferricytochrome b5 → NAD + H+ + 2 Ferrocytochrome b5 | several | 1.6.2.2 | - | -
N-acetylneuraminate,ferrocytochrome-b5:oxygen oxidoreductase (N-acetyl-hydroxylating) | O2 + 2 H+ + Neu5Ac + 2 Ferrocytochrome b5 → H2O + 2 Ferricytochrome b5 + NeuNGc | several | 1.14.18.2 | - | -
CTP:N-glycoloylneuraminate cytidylyltransferase | CTP + NeuNGc ⇌ PPi + CMP-NeuNGc | several | 2.7.7.43 | - | -
dTTP:alpha-D-glucose-1-phosphate thymidylyltransferase | Glucose-1-phosphate + TTP ⇌ PPi + dTDPglucose | several | 2.7.7.24 | - | -
3-deoxy-D-manno-octulosonate-8-phosphate 8-phosphohydrolase | H2O + 3-Deoxy-D-manno-octulosonate8-phosphate ⇌ Phosphate + KDO | several | 3.1.3.45 | - | -
CTP:3-deoxy-D-manno-octulosonate cytidylyltransferase | CTP + KDO ⇌ PPi + CMP-KDO | several | 2.7.7.38 | - | -
CDP-alpha-D-paratose:NADP+ 4-oxidoreductase | NADP + CDPparatose ⇌ NADPH + H+ + CDP-4-dehydro-3,6-dideoxy-D-glucose | several | 1.1.1.342 | - | -
CDP-4-dehydro-3,6-dideoxy-D-glucose 5-epimerase; | CDP-4-dehydro-3,6-dideoxy-D-glucose ⇌ CDP-4-dehydro-3,6-dideoxy-D-glucose epimer | several | 5.1.3.- | - | -
CDP-ascarylose:NAD+ 4-oxidoreductase | NADH + H+ + CDP-4-dehydro-3,6-dideoxy-D-glucose epimer ⇌ NAD + CDP-ascarylose | several | 1.1.1.- | - | -
CDP-ascarylose:NADP+ 4-oxidoreductase | NADPH + H+ + CDP-4-dehydro-3,6-dideoxy-D-glucose epimer ⇌ NADP + CDP-ascarylose | several | 1.1.1.- | - | -
CDP-abequose:NADP+ 4-oxidoreductase | NADPH + H+ + CDP-4-dehydro-3,6-dideoxy-D-glucose ⇌ NADP + CDP-abequose | several | 1.1.1.341, 4.2.1.- | - | -
CDP-3,6-dideoxy-D-glucose 2-epimerase | CDPparatose ⇌ CDPtyvelose | several | 5.1.3.10 | - | -
D-glycero-beta-D-manno-heptose-7-phosphate aldose-ketose-isomerase | Sedoheptulose7-phosphate ⇌ D-Glycero-D-manno-heptose7-phosphate | several | 5.3.1.28 | - | -
ATP:D-glycero-beta-D-manno-heptose 7-phosphate 1-phosphotransferase | ATP + D-Glycero-D-manno-heptose7-phosphate ⇌ ADP + D-Glycero-D-manno-heptose1-7-bisphosphate | several | 2.7.1.167 | - | -
D-glycero-beta-D-manno-heptose 1,7-bisphosphate 7-phosphohydrolase | H2O + D-Glycero-D-manno-heptose1-7-bisphosphate ⇌ Phosphate + D-Glycero-D-manno-heptose1-phosphate | several | 3.1.3.82 | - | -
ATP:D-glycero-beta-D-manno-heptose 1-phosphate adenylyltransferase | ATP + D-Glycero-D-manno-heptose1-phosphate ⇌ PPi + ADP-D-glycero-D-manno-heptose | several | 2.7.7.70 | - | -
ADP-D-glycero-D-manno-heptose 6-epimerase | ADP-D-glycero-D-manno-heptose ⇌ ADP-L-glycero-D-manno-heptose | several | 5.1.3.20 | - | -
D-glycero-alpha-D-manno-heptose 7-phosphate aldose-ketose-isomerase | Sedoheptulose7-phosphate ⇌ (5R)-5-[(1R)-1-hydroxy-2-(phosphonatooxy)ethyl]-alpha-D-lyxopyranose | several | 5.3.1.28 | - | -
ATP:D-glycero-alpha-D-manno-heptose 7-phosphate 1-phosphotransferase | ATP + (5R)-5-[(1R)-1-hydroxy-2-(phosphonatooxy)ethyl]-alpha-D-lyxopyranose ⇌ ADP + (5R)-5-[(1R)-1-hydroxy-2-(phosphonatooxy)ethyl]-1-O-phosphonato-alpha-D-lyxopyranose | several | 2.7.1.168 | - | -
D-glycero-alpha-D-manno-heptose 1,7-bisphosphate 7-phosphohydrolase | H2O + (5R)-5-[(1R)-1-hydroxy-2-(phosphonatooxy)ethyl]-1-O-phosphonato-alpha-D-lyxopyranose ⇌ Phosphate + 1-O-phosphonato-D-glycero-alpha-D-manno-heptopyranose | several | 3.1.3.83 | - | -
GTP:D-glycero-alpha-D-manno-heptose 1-phosphate guanylyltransferase | GTP + 1-O-phosphonato-D-glycero-alpha-D-manno-heptopyranose ⇌ PPi + GDP-D-alpha-D-heptose | several | 2.7.7.71 | - | -
acetyl-CoA:UDP-4-amino-4,6-dideoxy-N-acetyl-beta-L-altrosamine 4-N-acetyltransferase | Acetyl-CoA + UDP-2-acetamido-4-amino-2,4,6-trideoxy-beta-L-altrose ⇌ CoA + UDP-2,4-bis(acetamido)-2,4,6-trideoxy-beta-L-altropyranose | several | 2.3.1.202 | - | -
UDP-2,4-bis(acetamido)-2,4,6-trideoxy-beta-L-altropyranose hydrolase | H2O + UDP-2,4-bis(acetamido)-2,4,6-trideoxy-beta-L-altropyranose ⇌ UDP + 2,4-Bis(acetamido)-2,4,6-trideoxy-beta-L-altropyranose | several | 3.6.1.57 | - | -
acetyl-CoA:dTDP-3-amino-3,6-dideoxy-alpha-D-galactopyranose 3-N-acetyltransferase | Acetyl-CoA + dTDP-3-amino-3,6-dideoxy-alpha-D-galactopyranose ⇌ CoA + dTDP-3-N-acetyl-alpha-D-fucosamine | several | 2.3.1.197 | - | -
acetyl-CoA:UDP-4-amino-4,6-dideoxy-N-acetyl-alpha-D-glucosamine N-acetyltransferase; | Acetyl-CoA + UDP-2-acetamido-4-amino-2,4,6-trideoxyglucose ⇌ CoA + UDP-2,4-Diacetamido-2,4,6-trideoxy-alpha-D-glucopyranose | several | 2.3.1.203 | - | -
UDP-N,N'-diacetylbacillosamine hydrolase (2-epimerising) | H2O + UDP-2,4-Diacetamido-2,4,6-trideoxy-alpha-D-glucopyranose ⇌ UDP + 2,4-Diacetamido-2,4,6-trideoxy-D-mannopyranose | several | 3.2.1.184 | - | -
acetyl-CoA:dTDP-4-amino-4,6-dideoxy-alpha-D-galactose N-acetyltransferase | Acetyl-CoA + dTDP-4-amino-4,6-dideoxy-D-galactose ⇌ CoA + dTDP-4-acetamido-4,6-dideoxy-D-galactose | several | 2.3.1.210 | - | -
acetyl-CoA:dTDP-4-amino-4,6-dideoxy-alpha-D-glucose N-acetyltransferase | Acetyl-CoA + dTDP-4-amino-4,6-dideoxy-D-glucose ⇌ CoA + dTDP-4-acetamido-4,6-dideoxy-D-glucose | several | 2.3.1.209 | - | -
acetyl-CoA:GDP-4-amino-4,6-dideoxy-alpha-D-mannose N-acetyltransferase | Acetyl-CoA + 4-amino-4,6-dideoxy-D-mannose ⇌ CoA + GDP-4-acetamido-4,6-dideoxy-alpha-D-mannose | several | 2.3.1.227 | - | -
dTDP-alpha-D-fucopyranose furanomutase | dTDP-D-fucose ⇌ dTDP-alpha-D-Fucf(2-) | several | 5.4.99.59 | - | -
R12557 | D-Alanine + UDP-2-acetamido-4-amino-2,4,6-trideoxyglucose ⇌ H2O + C22247 | several | - | - | -
R12558 | C22247 ⇌ C22248 | several | 5.1.3.- | - | -
R12559 | H2O + C22248 ⇌ UDP + C22249 | several | 3.6.1.- | - | -